One subsystem of AGORA2 Bacillus cereus HuB1 1, a genome-scale metabolic model of Bacillus cereus HuB1 1, version 2.01: 6 reactions and 9 genes.

1. N-Acetyl-D-galactosaminyl-(N-acetylneuraminyl)-D-galactosyl-D-glucosylceramide Hydrolase
   N-Acetyl-D-galactosaminyl-1,4-beta-N-acetylneuraminyl-2,3-alpha-D- galactosyl-1,4-beta-D-glucosylceramide + H2O ⇌ N-acetylneuraminate + GA2  (cytosol)
   Genes: IGE_RS09835

2. (N-Acetylneuraminyl)-D-galactosyl-D-glucosylceramide hydrolase
   beta-D-Galactosyl-1,4-beta-D-glucosylceramide + N-acetylneuraminate ⇌ alpha-N-acetylneuraminosyl-(2->3)-beta-D-galactosyl-(1->4)-beta-D-glucosylceramide(1-) + H2O  (cytosol)
   Genes: IGE_RS09835

3. beta-D-Galactosyl-1,4-beta-D-glucosylceramide galactohydrolase
   beta-D-Galactosyl-1,4-beta-D-glucosylceramide + H2O ⇌ D-Galactose + D-glucosyl-N-acylsphingosine  (cytosol)
   Genes: IGE_RS01240 or IGE_RS28275

4. beta-D-Galactosyl-1,4-beta-D-glucosylceramide galactohydrolase
   beta-D-Galactosyl-1,4-beta-D-glucosylceramide + H2O ⇌ beta D-Galactose + D-glucosyl-N-acylsphingosine  (cytosol)
   Genes: IGE_RS28275 or IGE_RS01240

5. Sphingomyelin Phosphodiesterase, EC 3.1.4.12
   H2O + sphingomyelin betaine → choline phosphate(1-) + N-acylsphingosine + H+  (cytosol)
   Genes: WP_001171091.1 or WP_000748639.1 or IGE_RS14610 or WP_000437461.1 or IGE_RS10155 or IGE_RS08015

6. Sialidase, Cytosol (Neu2)
   N-acetylneuraminosyl-D-galactosyl-N-acetyl-D-galactosaminyl-(N-acetylneuraminosyl)-D-galactosyl-D-glucosylceramide dianion + H2O → N-acetylneuraminate + ganglioside GM1  (cytosol)
   Genes: IGE_RS09835

Subsystem: Sphingolipid metabolism